formaldehyde assimilation I (serine pathway) in an organism or community that the file does not name
Subsystem of SRR22360819_bin.13 (ParkinsonLab/Chicken_microbiome), a genome-scale metabolic model of an organism or community that the file does not name. It holds 3 reactions and 1 gene.

- 2-Phospho-D-glycerate <=> 3-Phosphoglycerate in the cytosol. 2-Phospho-D-glycerate 2,3-phosphomutase (EC 5.4.2.12), no gene assigned.
- H2O + Glycine + 5-10-Methylenetetrahydrofolate <=> L-Serine + Tetrahydrofolate in the cytosol. 5,10-Methylenetetrahydrofolate:glycine hydroxymethyltransferase (EC 2.1.2.1), encoded by k141_52209_2_1042.
- L-Serine + H4MPT => H2O + Glycine + 5,10-Methylenetetrahydromethanopterin in the cytosol. 5,10-methylenetetrahydromethanopterin:glycine hydroxymethyltransferase (EC 2.1.2.1), encoded by k141_52209_2_1042. Closed in the default model.